Cardiolipin Biosynthesis CL(13:0/a-15:0/i-18:0/i-24:0) (SMP0271092)

Organism: Mus musculus
Category: Metabolite Pathway / Metabolic

Reactions among these elements
1. Dihydroxyacetone phosphate + NADH => Glycerol 3-phosphate + NAD; enzyme: Glycerol-3-phosphate dehydrogenase [NAD(+)], cytoplasmic (Gpd1)

Proteins
Glycerol-3-phosphate dehydrogenase [NAD(+)], cytoplasmic (Gpd1, P13707); Glycerol-3-phosphate dehydrogenase [NAD(+)], cytoplasmic (Gpd1, Q5DTS5); 1-Acyl-sn-glycerol-3-phosphate acyltransferase epsilon (Agpat5, Q9D1E8); 1-acyl-sn-glycerol-3-phosphate acyltransferase epsilon (Agpat5, Q8CGN6); Phosphatidate cytidylyltransferase 2 (Cds2, Q99L43); Phosphatidate cytidylyltransferase 2 (Cds2, Q6NSU1); CDP-diacylglycerol--glycerol-3-phosphate 3-phosphatidyltransferase, mitochondrial (Pgs1, Q8BHF7); CDP-diacylglycerol--glycerol-3-phosphate 3-phosphatidyltransferase, mitochondrial (Pgs1, Q8R4R7); Phosphatidylglycerophosphatase and protein-tyrosine phosphatase 1 (Ptpmt1, Q66GT5); Phosphatidylglycerophosphatase and protein-tyrosine phosphatase 1 (Ptpmt1, Q9D622); Glycerol-3-phosphate acyltransferase; Cardiolipin synthase

Genes in the diagram
Gpam, Crls1

Metabolites
Anteisopentadecanoyl-CoA; CDP-DG(i-18:0/i-24:0); Coenzyme A; Cytidine monophosphate; Cytidine triphosphate; Dihydroxyacetone phosphate; Glycerol 3-phosphate; Hydrogen Ion; NAD; NADH; PG(16:0/16:0); Phosphate; Pyrophosphate; Tridecanoyl-CoA; Water

Description
Cardiolipin (CL) is an important component of the inner mitochondrial membrane where it constitutes about 20% of the total lipid composition. It is essential for the optimal function of numerous enzymes that are involved in mitochondrial energy metabolism (Wikipedia). Cardiolipin biosynthesis occurs mainly in the mitochondria, but there also exists an alternative synthesis route for CDP-diacylglycerol that takes place in the endoplasmic reticulum. This second route may supplement this pathway. All membrane-localized enzymes are coloured dark green in the image. First, dihydroxyacetone phosphate (or glycerone phosphate) from glycolysis is used by the cytosolic enzyme glycerol-3-phosphate dehydrogenase [NAD(+)] to synthesize sn-glycerol 3-phosphate. Second, the mitochondrial outer membrane enzyme glycerol-3-phosphate acyltransferase esterifies an acyl-group to the sn-1 position of sn-glycerol 3-phosphate to form 1-acyl-sn-glycerol 3-phosphate (lysophosphatidic acid or LPA). Third, the enzyme 1-acyl-sn-glycerol-3-phosphate acyltransferase converts LPA into phosphatidic acid (PA or 1,2-diacyl-sn-glycerol 3-phosphate) by esterifying an acyl-group to the sn-2 position of the glycerol backbone. PA is then transferred to the inner mitochondrial membrane to continue cardiolipin synthesis. Fourth, magnesium-dependent phosphatidate cytidylyltransferase catalyzes the conversion of PA into CDP-diacylglycerol. Fifth, CDP-diacylglycerol--glycerol-3-phosphate 3-phosphatidyltransferase synthesizes phosphatidylglycerophosphate (PGP). Sixth, phosphatidylglycerophosphatase and protein-tyrosine phosphatase dephosphorylates PGP to form phosphatidylglycerol (PG). Last, cardiolipin synthase catalyzes the synthesis of cardiolipin by transferring a phosphatidyl group from a second CDP-diacylglycerol to PG. It requires a divalent metal cation cofactor.

References
PMID 3027100, PMID 3755721, PMID 3015943, PMID 1721057, PMID 16682971, PMID 16141072